A KEGG organism pathway
Organism: Francisella hispaniensis FSC454 (Prokaryotes > Bacteria > other Gammaproteobacteria > Francisella)
Projected from a reference pathway through KEGG orthologs, so not all of it need apply to this organism.

## Reactions
- Succinate + Quinone => Fumarate + Hydroquinone. Quinone + Succinate <=> Hydroquinone + Fumarate (R02164, EC 1.3.5.1). Catalysed by succinate dehydrogenase flavoprotein subunit: FSC454_08440; succinate dehydrogenase iron-sulfur subunit: FSC454_08435; succinate dehydrogenase cytochrome b subunit: FSC454_08450; succinate dehydrogenase membrane anchor subunit: FSC454_08445.
- Ubiquinone + NADH + H+ => Ubiquinol + NAD+. Ubiquinone + NADH + H+ + 4 H+ <=> Ubiquinol + NAD+ + 4 H+ (R11945, EC 7.1.1.2). Catalysed by NADH-quinone oxidoreductase subunit A: FSC454_08710; NADH-quinone oxidoreductase subunit B: FSC454_08705; NADH-quinone oxidoreductase subunit C: FSC454_08700; NADH-quinone oxidoreductase subunit D: FSC454_08695; NADH-quinone oxidoreductase subunit E: FSC454_08690; NADH-quinone oxidoreductase subunit F: FSC454_08685; NADH-quinone oxidoreductase subunit G: FSC454_08680; NADH-quinone oxidoreductase subunit H: FSC454_08675; NADH-quinone oxidoreductase subunit I: FSC454_08670; NADH-quinone oxidoreductase subunit J: FSC454_08665; NADH-quinone oxidoreductase subunit K: FSC454_08660; NADH-quinone oxidoreductase subunit L: FSC454_08655; NADH-quinone oxidoreductase subunit M: FSC454_08650; NADH-quinone oxidoreductase subunit N: FSC454_08645.

## Other genes on the map
- FSC454_05790: NADH dehydrogenase [K03885; EC 1.6.5.9]
- FSC454_00915: protoheme IX farnesyltransferase [K02257; EC 2.5.1.141]
- FSC454_00910: cytochrome o ubiquinol oxidase subunit IV [K02300]
- FSC454_00905: cytochrome o ubiquinol oxidase subunit III [K02299]
- FSC454_00900: cytochrome o ubiquinol oxidase subunit I [K02298; EC 7.1.1.3]
- FSC454_00895: ubiquinol oxidase subunit II [K02297; EC 7.1.1.3]
- FSC454_08345: cytochrome ubiquinol oxidase subunit I [K00425; EC 7.1.1.7]
- FSC454_00885: cytochrome BD oxidase subunit I [K00425; EC 7.1.1.7]
- FSC454_08350: cytochrome C oxidase subunit II [K00426; EC 7.1.1.7]
- FSC454_00880: cytochrome d ubiquinol oxidase subunit II [K00426; EC 7.1.1.7]
- FSC454_08550: F0F1 ATP synthase subunit alpha [K02111; EC 7.1.2.2, 7.2.2.1]
- FSC454_08540: F0F1 ATP synthase subunit beta [K02112; EC 7.1.2.2, 7.2.2.1]
- FSC454_08545: F0F1 ATP synthase subunit gamma [K02115]
- FSC454_08555: F0F1 ATP synthase subunit delta [K02113]
- FSC454_08535: ATP synthase F1 subunit epsilon [K02114]
- FSC454_08570: F0F1 ATP synthase subunit A [K02108]
- FSC454_08560: F0F1 ATP synthase subunit B [K02109]
- FSC454_08565: ATP F0F1 synthase subunit C [K02110]
- FSC454_05760: inorganic pyrophosphatase [K01507; EC 3.6.1.1]
- FSC454_07600: polyphosphate kinase 2 [K22468; EC 2.7.4.34]

This pathway is Oxidative phosphorylation - Francisella hispaniensis FSC454.
KEGG pathway fhi00190
Class: Metabolism > Energy metabolism

## Modules complete in this genome
- NADH:quinone oxidoreductase, prokaryotes (M00144)
- Succinate dehydrogenase, prokaryotes (M00149)
- Cytochrome o ubiquinol oxidase (M00417)
- F-type ATPase, prokaryotes and chloroplasts (M00157)
